Galactose metabolism in Enterococcus faecalis A 2 1
Subsystem of AGORA2 Enterococcus faecalis A 2 1, a genome-scale metabolic model of Enterococcus faecalis A 2 1, version 2.01. It holds 10 reactions and 15 genes.

1. 6-phospho-beta-galactosidase (6PGALSZ), EC 3.2.1.85
   H2O + Lactose 6-phosphate <-> 6-Phospho-D-galactose + D-glucose  (cytosol)

2. 6-phospho-beta-galactosidase (6PGALSZ2i), EC 3.2.1.85
   H2O + Lactose 6-phosphate <-> 6-Phospho-D-galactose + beta D-glucose  (cytosol)
   Genes: WUC_RS05995

3. galactose-6-phosphate isomerase (GAL6PI), EC 5.3.1.26
   6-Phospho-D-galactose <-> D-Tagatose 6-phosphate  (cytosol)
   Genes: WUC_RS05965 or WUC_RS05970

4. b-galactosidase (LACZ), EC 3.2.1.23
   H2O + Lactose -> D-Galactose + D-glucose  (cytosol)
   Genes: WUC_RS12290

5. Galactokinase (GALK), EC 2.7.1.6
   ATP + D-Galactose -> ADP + D-galactopyranose 1-phosphate + H+  (cytosol)
   Genes: WUC_RS08745

6. Galactose-1-Phosphate Uridylyltransferase (GALT), EC 2.7.7.10, 2.7.7.64
   D-galactopyranose 1-phosphate + H+ + UTP <-> Diphosphate + UDP-D-galactose(2-)  (cytosol)
   Genes: WUC_RS08755 or WUC_RS16145

7. UDPglucose 4-Epimerase (UDPG4E), EC 5.1.3.2
   UDPglucose <-> UDP-D-galactose(2-)  (cytosol)
   Genes: WUC_RS06365 or WUC_RS13620 or WUC_RS08750 or WUC_RS16150

8. UDPglucose-Hexose-1-Phosphate Uridylyltransferase (UGLT), EC 2.7.7.12
   D-galactopyranose 1-phosphate + UDPglucose <-> D-Glucose 1-phosphate + UDP-D-galactose(2-)  (cytosol)

9. UTP-Glucose-1-Phosphate Uridylyltransferase (GALU), EC 2.7.7.9
   D-Glucose 1-phosphate + H+ + UTP <-> Diphosphate + UDPglucose  (cytosol)
   Genes: WUC_RS12020

10. Tagatose-bisphosphate aldolase (TGBPA), EC 4.1.2.40
   D-Tagatose 1,6-biphosphate <-> Dihydroxyacetone phosphate + Glyceraldehyde 3-phosphate  (cytosol)
   Genes: WUC_RS05980 or WUC_RS06615 or WUC_RS12300

Genes: WUC_RS05995, WUC_RS05965, WUC_RS05970, WUC_RS08745, WUC_RS08755, WUC_RS16145, WUC_RS12020, WUC_RS12290, WUC_RS05980, WUC_RS06615, WUC_RS12300, WUC_RS06365, WUC_RS13620, WUC_RS08750, WUC_RS16150